One subsystem of Lactobacillus crispatus DSM 20584 = JCM 1185 (Tjmoutinho/Lactobacillus), a genome-scale metabolic model of Lactobacillus crispatus DSM 20584 = JCM 1185 = ATCC 33820: 16 reactions and 23 genes.
The model file names no subsystems; reactions are grouped by the subsystem or pathway that their identifiers have in BiGG, VMH, KEGG or MetaCyc, so a group may be only a fragment of its pathway.

- ATP + L-Aspartate <=> ADP + 4-Phospho-L-aspartate in the cytosol. ATP:L-aspartate 4-phosphotransferase (EC 2.7.2.4), encoded by 1423736_._3_._peg_._1287 or 1423736_._3_._peg_._1288 or 1423736_._3_._peg_._3089.
- NADPH + H+ + 4-Phospho-L-aspartate => NADP + Phosphate + L-Aspartate4-semialdehyde in the cytosol. L-Aspartate-4-semialdehyde:NADP+ oxidoreductase (phosphorylating) (EC 1.2.1.11), encoded by (1423736_._3_._peg_._1302 or 1423736_._3_._peg_._1303) or (1423736_._3_._peg_._1302 or 1423736_._3_._peg_._1303).
- NAD + L-Homoserine <=> NADH + H+ + L-Aspartate4-semialdehyde in the cytosol. L-Homoserine:NAD+ oxidoreductase (EC 1.1.1.3), encoded by 1423736_._3_._peg_._3092 or 1423736_._3_._peg_._3092.
- NADP + L-Homoserine <=> NADPH + H+ + L-Aspartate4-semialdehyde in the cytosol. L-Homoserine:NADP+ oxidoreductase (EC 1.1.1.3), encoded by 1423736_._3_._peg_._3092 or 1423736_._3_._peg_._3092.
- ATP + Glycerate <=> ADP + H+ + 3-Phosphoglycerate in the cytosol. ATP:(R)-glycerate 3-phosphotransferase (EC 2.7.1.31), encoded by (1423736_._3_._peg_._522 or 1423736_._3_._peg_._523) or 1423736_._3_._peg_._2688.
- H2O + Glycine + 5-10-Methylenetetrahydrofolate <=> L-Serine + Tetrahydrofolate in the cytosol. 5,10-Methylenetetrahydrofolate:glycine hydroxymethyltransferase (EC 2.1.2.1), encoded by 1423736_._3_._peg_._150 or 1423736_._3_._peg_._151.
- L-Serine => NH3 + Pyruvate in the cytosol. L-serine ammonia-lyase (EC 4.2.1.13, 4.3.1.17, 4.3.1.19), encoded by (1423736_._3_._peg_._2701 or 1423736_._3_._peg_._2702) and 1423736_._3_._peg_._2703.
- NADP + Glycerate <=> NADPH + H+ + Hydroxypyruvate in the cytosol. D-Glycerate:NADP+ 2-oxidoreductase (EC 1.1.1.79, 1.1.1.81), encoded by 1423736_._3_._peg_._859 or 1423736_._3_._peg_._859.
- NAD + Glycerate <=> NADH + H+ + Hydroxypyruvate in the cytosol. D-Glycerate:NAD+ 2-oxidoreductase (EC 1.1.1.26, 1.1.1.29, 1.1.1.81), encoded by 1423736_._3_._peg_._859 or 1423736_._3_._peg_._859 or 1423736_._3_._peg_._859.
- ATP + L-Homoserine <=> ADP + H+ + O-Phospho-L-homoserine in the cytosol. ATP:L-homoserine O-phosphotransferase (EC 2.7.1.39), encoded by 1423736_._3_._peg_._3093 or 1423736_._3_._peg_._3094.
- H2O + O-Phospho-L-homoserine => Phosphate + L-Threonine in the cytosol. O-phospho-L-homoserine phosphate-lyase (adding water;L-threonine-forming) (EC 4.2.3.1, 4.2.99.2), encoded by 1423736_._3_._peg_._3090 or 1423736_._3_._peg_._3091.
- NADP + Choline <=> NADPH + H+ + Betaine aldehyde in the cytosol. rxn12191 (EC 1.1.1.-, 1.1.1.1), encoded by 1423736_._3_._peg_._2723 or 1423736_._3_._peg_._2724 or 1423736_._3_._peg_._2725.
- NAD + Choline <=> NADH + H+ + Betaine aldehyde in the cytosol. choline dehydrogenase (EC 1.1.1.1), encoded by 1423736_._3_._peg_._2723 or 1423736_._3_._peg_._2724 or 1423736_._3_._peg_._2725.
- H2O + Cystathionine => NH3 + L-Cysteine + 2-Oxobutyrate in the cytosol. L-cystathionine cysteine-lyase (deaminating; 2-oxobutanoate-forming) (EC 4.4.1.1), encoded by 1423736_._3_._peg_._2159.
- NAD + 1-Aminopropan-2-ol => NADH + H+ + Aminoacetone in the cytosol. (R)-1-Aminopropan-2-ol:NAD+ oxidoreductase (EC 1.1.1.75), no gene assigned.
- H2O + O2 + Aminoacetone => NH3 + H2O2 + 2-Oxopropanal in the cytosol. Aminoacetone:oxygen oxidoreductase(deaminating)(flavin-containing) (EC 1.4.3.21, 1.4.3.4), no gene assigned.

Subsystem: Glycine, serine and threonine metabolism